One subsystem of 89014.75 (emmamglass/ProbioticsAndWomensHealth), a genome-scale metabolic model of Blautia luti: 17 reactions and 15 genes.
The model file names no subsystems; reactions are grouped by the subsystem or pathway that their identifiers have in BiGG, VMH, KEGG or MetaCyc, so a group may be only a fragment of its pathway.
Gene identifiers with a prefix, such as rob:CK5_23580, appear to be sequence matches in KEGG and can belong to other species.

reaction | equation | compartment | EC | gene rule | PMID
(S)-2-acetolactate pyruvate-lyase (carboxylating) | 2 Pyruvate + H+ → CO2 + (2S)-2-hydroxy-2-methyl-3-oxobutanoate | cytosol | 2.2.1.6, 4.1.3.18 | rob:CK5_23580 or rob:CK5_31310 or rum:CK1_22040 or rum:CK1_22030 or rum:CK1_13040 | -
(R)-2,3-Dihydroxy-3-methylbutanoate:NADP+ oxidoreductase (isomerizing) | NADPH + H+ + (2S)-2-hydroxy-2-methyl-3-oxobutanoate ⇌ NADP + (2R)-2,3-dihydroxy-3-methylbutanoate | cytosol | 1.1.1.86 | blab:EYS05_17040 | -
(R)-2,3-Dihydroxy-3-methylbutanoate hydro-lyase | (2R)-2,3-dihydroxy-3-methylbutanoate → H2O + 3-Methyl-2-oxobutanoate | cytosol | 4.2.1.9 | rob:CK5_23570 | -
2-Isopropylmalate Synthase | 3-Methyl-2-oxobutanoate + H2O + Acetyl-CoA → 2-Isopropylmalate + CoA + H+ | cytosol | 2.3.3.13, 4.1.3.12 | puf:UFO1_2312 or rum:CK1_30870 | -
Isopropylmalate Isomerase | 2-Isopropylmalate ⇌ H2O + 2-Isopropylmaleate | cytosol | 4.2.1.33 | blab:EYS05_14015 or rob:CK5_09550 or rob:CK5_09560 or blab:EYS05_14020 | -
Isopropylmalate Isomerase | 3-Isopropylmalate ⇌ 2-Isopropylmaleate + H2O | cytosol | 4.2.1.33 | blab:EYS05_14015 or rob:CK5_09550 or rob:CK5_09560 or blab:EYS05_14020 | -
Valine--Pyruvate Aminotransferase | L-Valine + Pyruvate ⇌ L-Alanine + 3-Methyl-2-oxobutanoate | cytosol | 2.6.1.66 | rto:RTO_18920 | -
(S)-2-Acetolactate methylmutase | (2S)-2-hydroxy-2-methyl-3-oxobutanoate ⇌ 2-Oxo-3-hydroxyisovalerate | cytosol | 1.1.1.86, 5.4.99.3 | blab:EYS05_17040 | -
(R)-2,3-Dihydroxy-3-methylbutanoate:NADP+ oxidoreductase | NADP + 2,3-Dihydroxy-isovalerate ⇌ NADPH + H+ + 2-Oxo-3-hydroxyisovalerate | cytosol | 1.1.1.86 | blab:EYS05_17040 | -
(R)-2-Methylmalate Hydro-Lyase | D-Citramalate ⇌ H2O + Citraconate | cytosol | 4.2.1.35 | blab:EYS05_14015 or rob:CK5_09550 or rob:CK5_09560 or blab:EYS05_14020 | -
2-methylmaleate hydratase | Citraconate + H2O ⇌ D-erythro-3-Methylmalate | cytosol | - | blab:EYS05_14015 or rob:CK5_09550 or rob:CK5_09560 or blab:EYS05_14020 | -
(2R,3S)-3-methylmalate:NAD+ oxidoreductase | NAD + D-erythro-3-Methylmalate → NADH + CO2 + 2-Oxobutyrate | cytosol | 1.1.1.85 | rum:CK1_35930 | -
Acetolactate Synthase | Pyruvate + H+ + 2-Oxobutyrate ⇌ CO2 + 2-Aceto-2-hydroxybutanoate | cytosol | 2.2.1.6 | rob:CK5_23580 or rob:CK5_31310 or rum:CK1_22040 or rum:CK1_22030 or rum:CK1_13040 | -
(S)-2-Aceto-2-hydroxybutanoate:NADP+ oxidoreductase (isomerizing) | 2-Aceto-2-hydroxybutanoate ⇌ (R)-3-Hydroxy-3-methyl-2-oxopentanoate | cytosol | 1.1.1.86, 5.4.99.3 | blab:EYS05_17040 | -
(R)-2,3-Dihydroxy-3-methylpentanoate:NADP+ oxidoreductase | NADP + 2,3-Dihydroxy-3-methylvalerate ⇌ NADPH + H+ + (R)-3-Hydroxy-3-methyl-2-oxopentanoate | cytosol | 1.1.1.86 | blab:EYS05_17040 | -
Dihydroxy-Acid Dehydratase | 2,3-Dihydroxy-3-methylvalerate → 3MOP + H2O | cytosol | 4.2.1.9 | rob:CK5_23570 | -
(2R,3S)-3-isopropylmalate:NAD+ oxidoreductase | NAD + 3-Isopropylmalate ⇌ 2-isopropyl-3-oxosuccinate + NADH + H+ | cytosol | 1.1.1.85 | rum:CK1_35930 | -

Genes: rob:CK5_23580, rob:CK5_31310, rum:CK1_22040, rum:CK1_22030, rum:CK1_13040, puf:UFO1_2312, rum:CK1_30870, blab:EYS05_14015, rob:CK5_09550, rob:CK5_09560, blab:EYS05_14020, rto:RTO_18920, rob:CK5_23570, blab:EYS05_17040, rum:CK1_35930

Subsystem: Valine, leucine and isoleucine biosynthesis